EMBL GEMs Mycobacterium abscessus: Exchange and demand reactions
Organism: Mycobacterium abscessus
147 reactions.

Boundary reactions, extracellular space, both ways: (S)-Propane-1,2-diol; D-Glucose; H2O; H+; 2-Phosphoglycolate; L-Alanine; Chloride; L-alanine-D-glutamate-meso-2,6-diaminoheptanedioate-D-alanine; L Arabinitol; 4-Aminobutanoate; Acetaldehyde; Choline; N-Acetylneuraminate; Phosphate; Acetyl-cystine-bimane; Adenosine; Inosine; Ammonium; Acetamide; 2-Oxoglutarate; L-Malate; D-Alanyl-D-alanine; L-Asparagine; D-Alanine; L-Glutamine; Glycine; L-Serine; L-Arginine; Allantoin; Maltose; N-Acetyl-D-glucosamine(anhydrous)N-Acetylmuramic acid; Fe3+; L-Lysine; Ornithine; L-Aspartate; Potassium; L-Proline; Beta-Alanine; Cellobiose; Methanol; Alpha Methyl D glucoside; Beta Methylglucoside; Bimane; Butanesulfonate; Butanesulfonate; Butyrate (n-C4:0); Benzoate; Calcium; 1,5-Diaminopentane; Choline sulfate; Magnesium; Mn2+; Co2+; Zinc; Succinate; CO2; L-Carnitine; Cytosine; Cu2+; Cyanate; O2; L-Glutamate; Cytidine; Deoxyadenosine; Deoxyinosine; Decanoate (n-C10:0); Deoxycytidine; Dodecanoate (n-C12:0); Deoxyguanosine; D-Serine; Deoxyuridine; Octadecenoate (n-C18:1); Ethanolamine; Ethanesulfonate; Ethanesulfonate; Fe2+; Enterochelin; Formamide; Folate; D-Fructose; Fumarate; D-Galactose; D-Gluconate; D-Glucuronate; D-Glyceraldehyde; Glycine betaine; Glycerol; Guanosine; Guanine; Hydrogen sulfide; 3-hydroxycinnamic acid; Protoheme; Hexanesulfonate; 3-(3-hydroxy-phenyl)propionate; Hypoxanthine; Taurine; Isethionic acid; Isethionate; Lactose; L-Lactate; D-Malate; Maltoheptaose; D-Mannose; Two linked disacharide pentapeptide murein units (uncrosslinked, middle of chain); Two disacharide linked murein units, pentapeptide crosslinked tetrapeptide (A2pm->D-ala) (middle of chain); Two disacharide linked murein units, pentapeptide corsslinked tripeptide (A2pm->A2pm) (middle of chain); Three linked disacharide pentapeptide murein units (uncrosslinked, middle of chain); Three disacharide linked murein units (pentapeptide crosslinked tetrapeptide (A2pm->D-ala) tetrapeptide corsslinked tetrapeptide (A2pm->D-ala)) (middle of chain); L-Methionine; Molybdate; Undecaprenyl-diphospho-N-acetylmuramoyl-(N-acetylglucosamine)-L-ala-D-glu-meso-2,6-diaminopimeloyl-D-ala-D-ala; Undecaprenyl diphosphate; Methanesulfonate; NMN; Nitrite; Nitric oxide; Uridine; Oxaloacetate; Undecaprenyl diphosphate galactose-rhamnose-mannose-abequose-acetyl; Octanoate (n-C8:0); Orotate; Phenylacetic acid; Phthiocerol dimycocerosate A (Mtb); Phenol phthiocerol dimycocerosate (Mtb); Phenylpropanoate; Putrescine; Pyruvate; Sulfate; Urate; Spermidine; Urea; D-Ribose; Shikimate; Sulfur; Sulfoacetate; Sulfoacetate; L-tartrate; Thymidine; Trehalose; Thiosulfate; Undecaprenyl phosphate; Uracil; Xanthine; Xanthosine.

Boundary reactions, cytosol, leaves the system: 4-Hydroxy-benzyl alcohol; Bis-molybdopterin guanine dinucleotide; Siroheme.